Murein Biosynthesis in Escherichia coli str. K-12 substr. MG1655
Subsystem of OGalacModel (HelgeMonsson/MasterThesis), a genome-scale metabolic model of Escherichia coli str. K-12 substr. MG1655. It holds 15 reactions and 19 genes.
The model file names no subsystems; reactions are grouped by the subsystem or pathway that their identifiers have in BiGG, VMH, KEGG or MetaCyc, so a group may be only a fragment of its pathway.

- 2 Undecaprenyl-diphospho-N-acetylmuramoyl-(N-acetylglucosamine)-L-ala-D-glu-meso-2,6-diaminopimeloyl-D-ala-D-ala [cytosol] => 2 H+ [cytosol] + Two linked disacharide pentapeptide murein units (uncrosslinked, middle of chain) [periplasm] + 2 Undecaprenyl diphosphate [cytosol]. Murein polymerizing transglycosylase, encoded by (murJ and ftsW and mtgA) or (mrcA and murJ and ftsW) or (pbpC and murJ and ftsW) or (mrcB and murJ and ftsW).
- Two linked disacharide pentapeptide murein units (uncrosslinked, middle of chain) => D-Alanine + Two disacharide linked murein units, pentapeptide crosslinked tetrapeptide (A2pm->D-ala) (middle of chain) in the periplasm. Murein crosslinking transpeptidase 1A:(A2pm->D-ala) (periplasm), encoded by (mrdA and ftsI and mrcA) or (mrdA and ftsI and mrcB).
- H2O + Two disacharide linked murein units, pentapeptide crosslinked tetrapeptide (A2pm->D-ala) (middle of chain) => D-Alanine + Two disacharide linked murein units, tetrapeptide corsslinked tetrapeptide (A2pm->D-ala) (middle of chain) in the periplasm. Murein D,D-carboxypeptidase (murein5px4p) (periplasm) (EC 3.4.16.4), encoded by dacA or dacB or dacC or dacD or ampH or yfeW.
- H2O + Two disacharide linked murein units, pentapeptide crosslinked tetrapeptide (A2pm->D-ala) (middle of chain) => D-Alanyl-D-alanine + Two disacharide linked murein units, tripeptide crosslinked tetrapeptide (A2pm->D-ala) (middle of chain) in the periplasm. Murein L,D-carboxypeptidase (murein5px4p) (periplasm) (EC 3.4.17.13), encoded by ldtD or ldtA or ldtC or ldtE or ldtB.
- Two linked disacharide pentapeptide murein units (uncrosslinked, middle of chain) => D-Alanyl-D-alanine + Two disacharide linked murein units, pentapeptide corsslinked tripeptide (A2pm->A2pm) (middle of chain) in the periplasm. Murein crosslinking transpeptidase 1B:(A2pm->A2pm) (periplasm), encoded by ldtE or ldtD.
- H2O + Two disacharide linked murein units, pentapeptide corsslinked tripeptide (A2pm->A2pm) (middle of chain) => D-Alanyl-D-alanine + Two disacharide linked murein units, tripeptide crosslinked tripeptide (A2pm->A2pm) (middle of chain) in the periplasm. Murein L,D-carboxypeptidase (murein5px3p) (periplasm) (EC 3.4.17.13), encoded by ldtD or ldtA or ldtC or ldtE or ldtB.
- H2O + Two linked disacharide pentapeptide murein units (uncrosslinked, middle of chain) => D-Alanine + Two linked disacharide pentapeptide and tetrapeptide murein units (uncrosslinked, middle of chain) in the periplasm. Murein D,D-carboxypeptidase (murein5p5p) (periplasm) (EC 3.4.16.4), encoded by dacA or dacB or dacC or dacD or yfeW or ampH.
- H2O + Two linked disacharide pentapeptide and tetrapeptide murein units (uncrosslinked, middle of chain) => D-Alanine + Two linked disacharide tetrapeptide murein units (uncrosslinked, middle of chain) in the periplasm. Murein D,D-carboxypeptidase (murein5p4p) (periplasm) (EC 3.4.16.4), encoded by dacA or dacB or dacC or dacD or yfeW or ampH.
- H2O + Two linked disacharide tetrapeptide murein units (uncrosslinked, middle of chain) => D-Alanine + Two linked disacharide tetrapeptide and tripeptide murein units (uncrosslinked, middle of chain) in the periplasm. Murein L,D-carboxypeptidase (murein4p4p) (periplasm) (EC 3.4.17.13), encoded by ldtD or ldtA or ldtC or ldtE or ldtB.
- H2O + Two linked disacharide tetrapeptide and tripeptide murein units (uncrosslinked, middle of chain) => D-Alanine + Two linked disacharide tripeptide murein units (uncrosslinked, middle of chain) in the periplasm. Murein L,D-carboxypeptidase (murein4p3p) (periplasm) (EC 3.4.17.13), encoded by ldtC or ldtB or ldtA or ldtE or ldtD.
- H2O + Two linked disacharide pentapeptide murein units (uncrosslinked, middle of chain) => D-Alanyl-D-alanine + Two linked disacharide pentapeptide and tripeptide murein units (uncrosslinked, middle of chain) in the periplasm. Murein L,D-carboxypeptidase (murein5p5p) (periplasm) (EC 3.4.17.13), encoded by ldtC or ldtE or ldtB or ldtD or ldtA.
- H2O + Two linked disacharide pentapeptide and tripeptide murein units (uncrosslinked, middle of chain) => D-Alanine + Two linked disacharide tetrapeptide and tripeptide murein units (uncrosslinked, middle of chain) in the periplasm. Murein D,D-carboxypeptidase (murein5p3p) (periplasm) (EC 3.4.16.4), encoded by dacA or dacB or dacC or dacD or yfeW or ampH.
- Two linked disacharide pentapeptide murein units (uncrosslinked, middle of chain) [periplasm] + Undecaprenyl-diphospho-N-acetylmuramoyl-(N-acetylglucosamine)-L-ala-D-glu-meso-2,6-diaminopimeloyl-D-ala-D-ala [cytosol] => H+ [cytosol] + Three linked disacharide pentapeptide murein units (uncrosslinked, middle of chain) [periplasm] + Undecaprenyl diphosphate [cytosol]. Murein polymerizing transglycosylase 2 (three linked units), encoded by (mrcB and murJ and ftsW) or (murJ and ftsW and mtgA) or (mrcA and murJ and ftsW) or (pbpC and murJ and ftsW).
- Three linked disacharide pentapeptide murein units (uncrosslinked, middle of chain) => 2 D-Alanine + Three disacharide linked murein units (pentapeptide crosslinked tetrapeptide (A2pm->D-ala) tetrapeptide corsslinked tetrapeptide (A2pm->D-ala)) (middle of chain) in the periplasm. Murein crosslinking transpeptidase 1A:(A2pm->D-ala) (periplasm), encoded by (mrdA and ftsI and mrcA) or (mrdA and ftsI and mrcB).
- H2O + Three disacharide linked murein units (pentapeptide crosslinked tetrapeptide (A2pm->D-ala) tetrapeptide corsslinked tetrapeptide (A2pm->D-ala)) (middle of chain) => D-Alanine + Three disacharide linked murein units (tetrapeptide crosslinked tetrapeptide (A2pm->D-ala) & tetrapeptide corsslinked tetrapeptide (A2pm->D-ala)) (middle of chain) in the periplasm. Murein D,D-carboxypeptidase (murein5px4px4p) (periplasm) (EC 3.4.16.4), encoded by dacA or dacB or dacC or dacD or yfeW or ampH.

Genes: mrdA, ftsI, mrcA, mrcB, ldtE, ldtD, dacA, dacB, dacC, dacD, ampH, yfeW, ldtA, ldtC, ldtB, murJ, ftsW, mtgA, pbpC